# One carbon pool by folate - Listeria monocytogenes N53-1 (serotype 1/2a)
KEGG pathway lmob00670
Organism: Listeria monocytogenes N53-1 (serotype 1/2a) (Prokaryotes > Bacteria > Bacilli > Listeria)
Projected from a reference pathway through KEGG orthologs, so not all of it need apply to this organism.
Class: Metabolism > Metabolism of cofactors and vitamins

C1-unit interconversion, prokaryotes (module M00140, complete in this genome):
1) Tetrahydrofolate <=> 5,10-Methylenetetrahydrofolate. 5,10-Methylenetetrahydrofolate + Glycine + H2O <=> Tetrahydrofolate + L-Serine (R00945, EC 2.1.2.1). Catalysed by glycine hydroxymethyltransferase: BN419_3015.
2) 5,10-Methylenetetrahydrofolate <=> 5,10-Methenyltetrahydrofolate. 5,10-Methylenetetrahydrofolate + NADP+ <=> 5,10-Methenyltetrahydrofolate + NADPH (R01220, EC 1.5.1.5). Catalysed by methylenetetrahydrofolate dehydrogenase (NADP+) / methenyltetrahydrofolate cyclohydrolase: BN419_1593.
3) 5,10-Methenyltetrahydrofolate <=> 10-Formyltetrahydrofolate. 5,10-Methenyltetrahydrofolate + H2O <=> 10-Formyltetrahydrofolate + H+ (R01655, EC 3.5.4.9). Catalysed by methylenetetrahydrofolate dehydrogenase (NADP+) / methenyltetrahydrofolate cyclohydrolase: BN419_1593.
4) 10-Formyltetrahydrofolate <=> Tetrahydrofolate. Tetrahydrofolate + Formate + ATP <=> ADP + Orthophosphate + 10-Formyltetrahydrofolate (R00943, EC 6.3.4.3). Catalysed by formate--tetrahydrofolate ligase: BN419_2260.

Further reactions:
  5-Methyltetrahydrofolate <=> Tetrahydrofolate. 5-Methyltetrahydrofolate + L-Homocysteine <=> Tetrahydrofolate + L-Methionine (R00946, EC 2.1.1.13). Catalysed by methionine synthase / methylenetetrahydrofolate reductase (NADH): BN419_1991.
  Tetrahydrofolate <=> 5,10-Methylenetetrahydrofolate. [Protein]-S8-aminomethyldihydrolipoyllysine + Tetrahydrofolate <=> Dihydrolipoylprotein + 5,10-Methylenetetrahydrofolate + Ammonia (R04125, EC 2.1.2.10). Catalysed by glycine cleavage system T protein (aminomethyltransferase): BN419_1581.
  5,10-Methylenetetrahydrofolate <=> Dihydrofolate. dUMP + 5,10-Methylenetetrahydrofolate <=> Dihydrofolate + dTMP (R02101, EC 2.1.1.45). Catalysed by thymidylate synthase: BN419_2257.
  Dihydrofolate <=> Tetrahydrofolate. Tetrahydrofolate + NAD+ <=> Dihydrofolate + NADH + H+ (R00936, EC 1.5.1.3). Catalysed by dihydrofolate reductase: BN419_2256.
  Dihydrofolate <=> Tetrahydrofolate. Tetrahydrofolate + NADP+ <=> Dihydrofolate + NADPH + H+ (R00939, EC 1.5.1.3). Catalysed by dihydrofolate reductase: BN419_2256.
  5,10-Methylenetetrahydrofolate => 5-Methyltetrahydrofolate. 5-Methyltetrahydrofolate + NAD+ <=> 5,10-Methylenetetrahydrofolate + NADH + H+ (R07168, EC 1.5.1.54). Catalysed by methionine synthase / methylenetetrahydrofolate reductase (NADH): BN419_1991.
  5,10-Methenyltetrahydrofolate => Folinic acid. Folinic acid <=> 5,10-Methenyltetrahydrofolate + H2O (R02300, EC 2.1.2.10). Catalysed by glycine cleavage system T protein (aminomethyltransferase): BN419_1581.
  Folinic acid => 5,10-Methenyltetrahydrofolate. ATP + Folinic acid + H+ <=> ADP + Orthophosphate + 5,10-Methenyltetrahydrofolate (R02301, EC 6.3.3.2). Catalysed by 5-formyltetrahydrofolate cyclo-ligase: BN419_1569.
  5,10-Methenyltetrahydrofolate => Tetrahydrofolate. 5'-Phosphoribosylglycinamide + 5,10-Methenyltetrahydrofolate + H2O <=> 5'-Phosphoribosyl-N-formylglycinamide + Tetrahydrofolate (R04326, EC 2.1.2.2). Catalysed by phosphoribosylglycinamide formyltransferase 1: BN419_2121.
  10-Formyltetrahydrofolate => Tetrahydrofolate. L-Methionyl-tRNA + 10-Formyltetrahydrofolate <=> Tetrahydrofolate + N-Formylmethionyl-tRNA (R03940, EC 2.1.2.9). Catalysed by methionyl-tRNA formyltransferase: BN419_2193.
  10-Formyltetrahydrofolate <=> Tetrahydrofolate. 10-Formyltetrahydrofolate + 5'-Phosphoribosylglycinamide <=> Tetrahydrofolate + 5'-Phosphoribosyl-N-formylglycinamide (R04325, EC 2.1.2.2). Catalysed by phosphoribosylglycinamide formyltransferase 1: BN419_2121.
  10-Formyltetrahydrofolate <=> Tetrahydrofolate. 10-Formyltetrahydrofolate + 1-(5'-Phosphoribosyl)-5-amino-4-imidazolecarboxamide <=> Tetrahydrofolate + 1-(5'-Phosphoribosyl)-5-formamido-4-imidazolecarboxamide (R04560, EC 2.1.2.3). Catalysed by phosphoribosylaminoimidazolecarboxamide formyltransferase / IMP cyclohydrolase: BN419_2120.
  Folate => Tetrahydrofolate. Tetrahydrofolate + 2 NAD+ <=> Folate + 2 NADH + 2 H+ (R00937, EC 1.5.1.3). Catalysed by dihydrofolate reductase: BN419_2256.
  Folate => Tetrahydrofolate. Tetrahydrofolate + 2 NADP+ <=> Folate + 2 NADPH + 2 H+ (R00940, EC 1.5.1.3). Catalysed by dihydrofolate reductase: BN419_2256.
  Folate <=> Dihydrofolate. Dihydrofolate + NAD+ <=> Folate + NADH + H+ (R02235, EC 1.5.1.3). Catalysed by dihydrofolate reductase: BN419_2256.
  Folate <=> Dihydrofolate. Dihydrofolate + NADP+ <=> Folate + NADPH + H+ (R02236, EC 1.5.1.3). Catalysed by dihydrofolate reductase: BN419_2256.

Modules complete in this genome:
  C1-unit interconversion, prokaryotes (M00140)
  Glycine cleavage system (M00621)
